Leuconostoc_mesenteroides_subsp_cremoris_ATCC_19254 (opencobra/cobratoolbox): Pentose phosphate pathway
Organism: Leuconostoc mesenteroides
14 reactions and 16 genes.

1. Deoxyribokinase, EC 2.7.1.15
   ATP + 2-deoxy-D-ribose -> 2-deoxy-D-ribose 5-phosphate(2-) + ADP + H+  (cytosol)
   Genes: 586220.3.peg.1007 or 586220.3.peg.901

2. beta-D-Glucose-6-phosphateNADP+ 1-oxoreductase, EC 1.1.1.363, 1.1.1.49
   beta-D-glucose 6-phosphate + NADP+ <-> 6-phospho-D-glucono-1,5-lactone + H+ + NADPH  (cytosol)
   Genes: 586220.3.peg.1123

3. Glucose 6-Phosphate Dehydrogenase, EC 1.1.1.363, 1.1.1.49
   D-Glucose 6-phosphate + NADP+ <-> 6-phospho-D-glucono-1,5-lactone + H+ + NADPH  (cytosol)
   Genes: 586220.3.peg.1123

4. 6-Phosphogluconolactonase, EC 3.1.1.31
   6-phospho-D-glucono-1,5-lactone + H2O -> 6-Phospho-D-gluconate + H+  (cytosol)
   Genes: 586220.3.peg.1041

5. Phosphogluconate Dehydrogenase, EC 1.1.1.351, 1.1.1.44
   6-Phospho-D-gluconate + NADP+ -> CO2 + NADPH + D-ribulose 5-phosphate(2-)  (cytosol)
   Genes: 586220.3.peg.653

6. Ribulose 5-Phosphate 3-Epimerase, EC 5.1.3.1
   D-ribulose 5-phosphate(2-) <-> D-xylulose 5-phosphate(2-)  (cytosol)
   Genes: 586220.3.peg.329

7. Transketolase, EC 2.2.1.1
   alpha-D-Ribose 5-phosphate + D-xylulose 5-phosphate(2-) <-> Glyceraldehyde 3-phosphate + Sedoheptulose 7-phosphate  (cytosol)
   Genes: 586220.3.peg.512

8. Transketolase, EC 2.2.1.1
   D-Erythrose 4-phosphate + D-xylulose 5-phosphate(2-) <-> D-Fructose 6-phosphate + Glyceraldehyde 3-phosphate  (cytosol)
   Genes: 586220.3.peg.512

9. D-Xylulose 5-phosphate D-glyceraldehyde-3-phosphate-lyase
   phosphate + D-xylulose 5-phosphate(2-) -> Acetyl phosphate + Glyceraldehyde 3-phosphate + H2O  (cytosol)
   Genes: 586220.3.peg.1186 or 586220.3.peg.276

10. Ribose-5-Phosphate Isomerase, EC 5.3.1.6
   alpha-D-Ribose 5-phosphate <-> D-ribulose 5-phosphate(2-)  (cytosol)
   Genes: 586220.3.peg.1066 or 586220.3.peg.1633 or 586220.3.peg.902

11. gluconokinase, EC 2.7.1.12
   ATP + D-gluconate -> 6-Phospho-D-gluconate + ADP + H+  (cytosol)
   Genes: 586220.3.peg.652

12. Ribokinase, EC 2.7.1.15
   ATP + D-ribose -> ADP + H+ + alpha-D-Ribose 5-phosphate  (cytosol)
   Genes: 586220.3.peg.1007 or 586220.3.peg.901

13. Phosphoribosylpyrophosphate Synthetase, EC 2.7.6.1
   ATP + alpha-D-Ribose 5-phosphate <-> AMP + H+ + 5-Phospho-alpha-D-ribose 1-diphosphate  (cytosol)
   Genes: 586220.3.peg.1001 or 586220.3.peg.1284

14. Xylulokinase, EC 2.7.1.17
   ATP + D-xylulose -> ADP + H+ + D-xylulose 5-phosphate(2-)  (cytosol)
   Genes: 586220.3.peg.1292